Primary bile acid biosynthesis in Lacticaseibacillus rhamnosus
Subsystem of Lactobacillus rhamnosus strain Lrh17 (Tjmoutinho/Lactobacillus), a genome-scale metabolic model of Lacticaseibacillus rhamnosus. It holds 6 reactions and 2 genes.
The model file names no subsystems; reactions are grouped by the subsystem or pathway that their identifiers have in BiGG, VMH, KEGG or MetaCyc, so a group may be only a fragment of its pathway.

- H2O + Taurochenodeoxycholate <-> Taurine + Chenodiol in the cytosol. chenodeoxycholoyltaurine amidohydrolase (EC 3.5.1.24, 3.5.1.74), encoded by 47715_._165_._peg_._511.
- H2O + Taurocholate <-> Taurine + Cholate in the cytosol. Taurocholate amidohydrolase (EC 3.5.1.24), encoded by 47715_._165_._peg_._511.
- H2O + Glycocholate <-> Glycine + Cholate in the cytosol. Glycocholate amidohydrolase (EC 3.5.1.24), encoded by 47715_._165_._peg_._511.
- H2O + Glycochenodeoxycholate <-> Glycine + Chenodiol in the cytosol. Glycochenodeoxycholate amidohydrolase (EC 3.5.1.24), encoded by 47715_._165_._peg_._511.
- Propionyl-CoA + Choloyl-CoA <-> CoA + 3alpha,7alpha,12alpha-Trihydroxy-5beta-24-oxocholestanoyl-CoA in the cytosol. 3alpha,7alpha,12alpha-trihydroxy-5beta-cholanoyl-CoA:propanoyl-CoA C-acyltransferase (EC 2.3.1.176), encoded by 47715_._165_._peg_._115.
- Propionyl-CoA + Chenodeoxycholoyl-CoA <-> CoA + 3alpha,7alpha-Dihydroxy-5beta-24-oxocholestanoyl-CoA in the cytosol. Propanoyl-CoA:acetyl-CoA C-acyltransferase (EC 2.3.1.176), encoded by 47715_._165_._peg_._115.